Model Exported from COBRA Toolbox (sybirg/S12_gem): glyphosate degradation III
Organism: an organism or community that the file does not name
3 reactions and 3 genes.

1. inorganic pyrophosphatase;inorganic diphosphatase;diphosphate phosphatase (INORGPYROPHOSPHAT-RXN)
   diphosphate + H2O => H+ + 2 phosphate  (unknownCompartment1)
   Genes: RPPX_RS06515

2. ribose 1,5-bisphosphate phosphokinase (RXN0-1401)
   ATP + alpha-D-ribose 1,5-bisphosphate => ADP + 5-phospho-alpha-D-ribose 1-diphosphate  (unknownCompartment1)
   Genes: RPPX_RS02220

3. adenine phosphoribosyltransferase (ADENPRIBOSYLTRAN-RXN)
   adenine + 5-phospho-alpha-D-ribose 1-diphosphate => AMP + diphosphate  (unknownCompartment1)
   Genes: RPPX_RS01425